A KEGG organism pathway
Organism: Pseudomonas protegens Cab57 (Prokaryotes > Bacteria > other Gammaproteobacteria > Pseudomonas)
Projected from a reference pathway through KEGG orthologs, so not all of it need apply to this organism.

## Reactions
- UDP-N-acetyl-alpha-D-glucosamine => UDP-N-acetyl-3-(1-carboxyvinyl)-D-glucosamine. Phosphoenolpyruvate + UDP-N-acetyl-alpha-D-glucosamine <=> UDP-N-acetyl-3-(1-carboxyvinyl)-D-glucosamine + Orthophosphate (R00660, EC 2.5.1.7). Catalysed by UDP-N-acetylglucosamine 1-carboxyvinyltransferase: PPC_0962.
- UDP-N-acetyl-3-(1-carboxyvinyl)-D-glucosamine => UDP-N-acetylmuramate. UDP-N-acetylmuramate + NAD+ <=> UDP-N-acetyl-3-(1-carboxyvinyl)-D-glucosamine + NADH + H+ (R03191, EC 1.3.1.98). Catalysed by UDP-N-acetylmuramate dehydrogenase: murB (PPC_1830).
- UDP-N-acetylmuramate => UDP-N-acetylmuramoyl-L-alanine. ATP + UDP-N-acetylmuramate + L-Alanine <=> ADP + Orthophosphate + UDP-N-acetylmuramoyl-L-alanine (R03193, EC 6.3.2.8). Catalysed by UDP-N-acetylmuramate--alanine ligase: murC (PPC_5058).
- UDP-N-acetylmuramoyl-L-alanine => UDP-N-acetylmuramoyl-L-alanyl-D-glutamate. ATP + UDP-N-acetylmuramoyl-L-alanine + D-Glutamate <=> ADP + Orthophosphate + UDP-N-acetylmuramoyl-L-alanyl-D-glutamate (R02783, EC 6.3.2.9). Catalysed by UDP-N-acetylmuramoylalanine--D-glutamate ligase: murD (PPC_5061).
- UDP-N-acetylmuramoyl-L-alanyl-gamma-D-glutamyl-L-lysine + D-Alanyl-D-alanine => UDPMurNAc(oyl-L-Ala-D-gamma-Glu-L-Lys-D-Ala-D-Ala). ATP + UDP-N-acetylmuramoyl-L-alanyl-gamma-D-glutamyl-L-lysine + D-Alanyl-D-alanine <=> ADP + Orthophosphate + UDPMurNAc(oyl-L-Ala-D-gamma-Glu-L-Lys-D-Ala-D-Ala) (R04573, EC 6.3.2.10). Catalysed by UDP-N-acetylmuramoyl-tripeptide--D-alanyl-D-alanine ligase: PPC_5063.
- UDPMurNAc(oyl-L-Ala-D-gamma-Glu-L-Lys-D-Ala-D-Ala) + di-trans,poly-cis-Undecaprenyl phosphate => MurAc(oyl-L-Ala-D-gamma-Glu-L-Lys-D-Ala-D-Ala)-diphospho-undecaprenol. UDPMurNAc(oyl-L-Ala-D-gamma-Glu-L-Lys-D-Ala-D-Ala) + di-trans,poly-cis-Undecaprenyl phosphate <=> UMP + MurAc(oyl-L-Ala-D-gamma-Glu-L-Lys-D-Ala-D-Ala)-diphospho-undecaprenol (R05629, EC 2.7.8.13). Catalysed by phospho-N-acetylmuramoyl-pentapeptide-transferase: mraY (PPC_5062).
- MurAc(oyl-L-Ala-D-gamma-Glu-L-Lys-D-Ala-D-Ala)-diphospho-undecaprenol => Undecaprenyl-diphospho-N-acetylmuramoyl-(N-acetylglucosamine)-L-alanyl-gamma-D-glutamyl-L-lysyl-D-alanyl-D-alanine. MurAc(oyl-L-Ala-D-gamma-Glu-L-Lys-D-Ala-D-Ala)-diphospho-undecaprenol + UDP-N-acetyl-alpha-D-glucosamine <=> Undecaprenyl-diphospho-N-acetylmuramoyl-(N-acetylglucosamine)-L-alanyl-gamma-D-glutamyl-L-lysyl-D-alanyl-D-alanine + UDP (R05662, EC 2.4.1.227). Catalysed by UDP-N-acetylglucosamine--N-acetylmuramyl-(pentapeptide) pyrophosphoryl-undecaprenol N-acetylglucosamine transferase: murG (PPC_5059).
- UDP-N-acetylmuramoyl-L-alanyl-D-glutamate => UDP-N-acetylmuramoyl-L-alanyl-gamma-D-glutamyl-meso-2,6-diaminopimelate. ATP + UDP-N-acetylmuramoyl-L-alanyl-D-glutamate + meso-2,6-Diaminoheptanedioate <=> ADP + Orthophosphate + UDP-N-acetylmuramoyl-L-alanyl-gamma-D-glutamyl-meso-2,6-diaminopimelate (R02788, EC 6.3.2.13). Catalysed by UDP-N-acetylmuramoyl-L-alanyl-D-glutamate--2,6-diaminopimelate ligase: murE (PPC_5064).
- UDP-N-acetylmuramoyl-L-alanyl-gamma-D-glutamyl-meso-2,6-diaminopimelate + D-Alanyl-D-alanine => UDP-N-acetylmuramoyl-L-alanyl-D-glutamyl-6-carboxy-L-lysyl-D-alanyl-D-alanine. ATP + UDP-N-acetylmuramoyl-L-alanyl-gamma-D-glutamyl-meso-2,6-diaminopimelate + D-Alanyl-D-alanine <=> ADP + Orthophosphate + UDP-N-acetylmuramoyl-L-alanyl-D-glutamyl-6-carboxy-L-lysyl-D-alanyl-D-alanine (R04617, EC 6.3.2.10). Catalysed by UDP-N-acetylmuramoyl-tripeptide--D-alanyl-D-alanine ligase: PPC_5063.
- UDP-N-acetylmuramoyl-L-alanyl-D-glutamyl-6-carboxy-L-lysyl-D-alanyl-D-alanine + di-trans,poly-cis-Undecaprenyl phosphate => Undecaprenyl-diphospho-N-acetylmuramoyl-L-alanyl-D-glutamyl-meso-2,6-diaminopimeloyl-D-alanyl-D-alanine. UDP-N-acetylmuramoyl-L-alanyl-D-glutamyl-6-carboxy-L-lysyl-D-alanyl-D-alanine + di-trans,poly-cis-Undecaprenyl phosphate <=> UMP + Undecaprenyl-diphospho-N-acetylmuramoyl-L-alanyl-D-glutamyl-meso-2,6-diaminopimeloyl-D-alanyl-D-alanine (R05630, EC 2.7.8.13). Catalysed by phospho-N-acetylmuramoyl-pentapeptide-transferase: mraY.
- Undecaprenyl-diphospho-N-acetylmuramoyl-L-alanyl-D-glutamyl-meso-2,6-diaminopimeloyl-D-alanyl-D-alanine => Undecaprenyl-diphospho-N-acetylmuramoyl-(N-acetylglucosamine)-L-alanyl-D-glutamyl-meso-2,6-diaminopimeloyl-D-alanyl-D-alanine. Undecaprenyl-diphospho-N-acetylmuramoyl-L-alanyl-D-glutamyl-meso-2,6-diaminopimeloyl-D-alanyl-D-alanine + UDP-N-acetyl-alpha-D-glucosamine <=> Undecaprenyl-diphospho-N-acetylmuramoyl-(N-acetylglucosamine)-L-alanyl-D-glutamyl-meso-2,6-diaminopimeloyl-D-alanyl-D-alanine + UDP (R05032, EC 2.4.1.227). Catalysed by UDP-N-acetylglucosamine--N-acetylmuramyl-(pentapeptide) pyrophosphoryl-undecaprenol N-acetylglucosamine transferase: murG.
- UDP-N-acetyl-3-(1-carboxyvinyl)-D-glucosamine => UDP-N-acetylmuramate. UDP-N-acetylmuramate + NADP+ <=> UDP-N-acetyl-3-(1-carboxyvinyl)-D-glucosamine + NADPH + H+ (R03192, EC 1.3.1.98). Catalysed by UDP-N-acetylmuramate dehydrogenase: murB.
- D-Alanine <=> D-Alanyl-D-alanine. ATP + 2 D-Alanine <=> ADP + Orthophosphate + D-Alanyl-D-alanine (R01150, EC 6.3.2.4). Catalysed by D-alanine-D-alanine ligase: ddl (PPC_5057), ddlA (PPC_5174).
- trans,trans-Farnesyl diphosphate => di-trans,poly-cis-Undecaprenyl diphosphate. trans,trans-Farnesyl diphosphate + 8 Isopentenyl diphosphate <=> di-trans,poly-cis-Undecaprenyl diphosphate + 8 Diphosphate (R06447, EC 2.5.1.31). Catalysed by undecaprenyl diphosphate synthase: PPC_1218.
- di-trans,poly-cis-Undecaprenyl diphosphate => di-trans,poly-cis-Undecaprenyl phosphate. di-trans,poly-cis-Undecaprenyl diphosphate + H2O <=> di-trans,poly-cis-Undecaprenyl phosphate + Orthophosphate (R05627, EC 3.6.1.27). Catalysed by undecaprenyl-diphosphatase: uppP (PPC_3142); undecaprenyl-diphosphatase: PPC_5843.

## Other genes on the map
- PPC_5065: peptidoglycan glycosyltransferase [K03587; EC 3.4.16.4]
- ftsW (PPC_5060): peptidoglycan glycosyltransferase [K03588; EC 2.4.99.28]
- mtgA (PPC_5800): peptidoglycan glycosyltransferase [K03814; EC 2.4.99.28]
- PPC_5235: penicillin-binding protein 1B [K05365; EC 2.4.99.28, 3.4.16.4]
- PPC_0458: penicillin-binding protein 1A [K05366; EC 2.4.99.28, 3.4.16.4]
- PPC_2202: penicillin-binding protein 2 [K05515; EC 3.4.16.4]
- mrdA_1 (PPC_4241): penicillin-binding protein 2 [K05515; EC 3.4.16.4]
- mrdA_2 (PPC_5421): penicillin-binding protein 2 [K05515; EC 3.4.16.4]
- PPC_5420: peptidoglycan glycosyltransferase [K05837; EC 2.4.99.28]
- PPC_5417: serine-type D-Ala-D-Ala carboxypeptidase (penicillin-binding protein 5/6) [K07258; EC 3.4.16.4]
- PPC_1933: serine-type D-Ala-D-Ala carboxypeptidase/endopeptidase (penicillin-binding protein 4) [K07259; EC 3.4.16.4, 3.4.21.-]

This pathway is Peptidoglycan biosynthesis - Pseudomonas protegens Cab57.
KEGG pathway ppro00550
Class: Metabolism > Glycan biosynthesis and metabolism
